Mergem of iBsu1103 translated to bigg (mergem v1.1.0) (felipeg210303/Bacillus_GEMs_Paper): Reactions with no subsystem (part 10 of 10)
Organism: an organism or community that the file does not name
1681 reactions and 1108 genes.

1530. D-O-Phosphoserine phosphohydrolase (psp_d), EC 3.1.3.3
   H2O_H2O + D-O-Phosphoserine_C3H7NO6P => Orthophosphate_HO4P + H+_H + D-Serine_C3H7NO3  (cytosol)
   Genes: peg.474

1531. D-serine ammonia-lyase (SERD_D), EC 4.3.1.18
   D-Serine_C3H7NO3 => NH3_H4N + Pyruvate_C3H3O3  (cytosol)
   Genes: peg.2382

1532. L-Serine hydro-lyase (adding indoleglycerol-phosphate) (R_TRPS2h), EC 4.2.1.20
   L-Serine_C3H7NO3 + Indole_C8H7N <=> H2O_H2O + L-Tryptophan_C11H12N2O2  (cytosol)
   Genes: peg.2267 and peg.2268

1533. Dipeptide transport via ABC system (gly-met) (dipepabc11)
   H2O_H2O [cytosol] + ATP_C10H13N5O13P3 [cytosol] + Gly-Met_C7H14N2O3S [extracellular] => ADP_C10H13N5O10P2 [cytosol] + Orthophosphate_HO4P [cytosol] + H+_H [cytosol] + Gly-Met_C7H14N2O3S [cytosol]
   Genes: peg.1295 and peg.1296 and peg.1297 and peg.1298

1534. 4-Hydroxybenzoyl-CoA hydrolase (hmr_6786), EC 3.1.2.23
   H2O_H2O + 4-Hydroxybenzoyl-CoA_C28H37N7O18P3S => CoA_C21H33N7O16P3S + H+_H + 4-Hydroxybenzoate_C7H5O3  (cytosol)
   Genes: peg.1807

1535. nucleoside-triphosphatase (dITP) (ntp11), EC 3.6.1.15
   H2O_H2O + dITP_C10H12N4O13P3 => Orthophosphate_HO4P + H+_H + dIDP_C10H12N4O10P2  (cytosol)
   Genes: peg.2839

1536. Dipeptide transport via ABC system (ala-his) (rxn05543), EC 3.6.3.23, 3.A.1.5.-
   H2O_H2O [cytosol] + ATP_C10H13N5O13P3 [cytosol] + Ala-His [extracellular] => ADP_C10H13N5O10P2 [cytosol] + Orthophosphate_HO4P [cytosol] + H+_H [cytosol] + Ala-His [cytosol]
   Genes: peg.1295 and peg.1296 and peg.1297 and peg.1298

1537. Cysteine uptake (cysabc)
   H2O_H2O [cytosol] + ATP_C10H13N5O13P3 [cytosol] + L-Cysteine_C3H7NO2S [extracellular] => ADP_C10H13N5O10P2 [cytosol] + Orthophosphate_HO4P [cytosol] + H+_H [cytosol] + L-Cysteine_C3H7NO2S [cytosol]
   Genes: peg.3953 and peg.3954 and peg.3955

1538. (2S,3S)-3-Hydroxy-2-methylbutanoyl-CoA hydro-liase (ECOAH9ir), EC 4.2.1.17
   (2S,3S)-3-Hydroxy-2-methylbutanoyl-CoA_C26H41N7O18P3S <=> H2O_H2O + 2-Methylbut-2-enoyl-CoA_C26H39N7O17P3S  (cytosol)
   Genes: peg.2857

1539. (S)-2-methylbutanoyl-CoA:acceptor 2,3-oxidoreductase (ACOADH1), EC 1.3.99.3
   FAD_C27H31N9O15P2 + 2-Methylbutanoyl-CoA_C26H41N7O17P3S <=> FADH2_C27H33N9O15P2 + 2-Methylbut-2-enoyl-CoA_C26H39N7O17P3S  (cytosol)
   Genes: GROWMATCH

1540. (S)-3-Hydroxyhexadecanoyl-CoA hydro-lyase (ecoah7), EC 4.2.1.17
   (S)-3-Hydroxyhexadecanoyl-CoA_C37H63N7O18P3S <=> H2O_H2O + trans-Hexadec-2-enoyl-CoA_C37H61N7O17P3S  (cytosol)
   Genes: peg.1719 or peg.2857

1541. D-Xylose-ABC transport (xylabc)
   H2O_H2O [cytosol] + ATP_C10H13N5O13P3 [cytosol] + D-Xylose_C5H10O5 [extracellular] => ADP_C10H13N5O10P2 [cytosol] + Orthophosphate_HO4P [cytosol] + H+_H [cytosol] + D-Xylose_C5H10O5 [cytosol]
   Genes: (peg.3157 and peg.3158 and peg.3159 and peg.3160) or (peg.3030 and peg.3031 and peg.3032) or (peg.3261 and peg.3264 and peg.3265 and peg.3266)

1542. D-Xylose ketol-isomerase (XYLI1), EC 5.3.1.5
   D-Xylose_C5H10O5 <=> D-Xylulose_C5H10O5  (cytosol)
   Genes: peg.1764

1543. D-Lyxose ketol-isomerase (rxn01386), EC 5.3.1.15
   D-Xylulose_C5H10O5 <=> D-Lyxose  (cytosol)
   Genes: peg.420

1544. anteisopentadecanoyl-phosphatidic acid phosphatase (rxn10242), EC 3.1.3.4
   H2O_H2O + 1,2-dianteisopentadecanoyl-sn-glycerol 3-phosphate => Orthophosphate_HO4P + H+_H + 1,2-Dianteisopentadecanoyl-sn-glycerol  (cytosol)
   Genes: peg.2534

1545. 2-Methylcitrate oxaloacetate-lyase (2MCS), EC 2.3.3.5
   H2O_H2O + Oxaloacetate_C4H2O5 + Propanoyl-CoA_C24H37N7O17P3S => CoA_C21H33N7O16P3S + H+_H + 2-Methylcitrate_C7H7O7  (cytosol)
   Genes: peg.2418

1546. CYSTabc (rxn05304)
   H2O_H2O [cytosol] + ATP_C10H13N5O13P3 [cytosol] + L-Cystine_C6H12N2O4S2 [extracellular] => ADP_C10H13N5O10P2 [cytosol] + Orthophosphate_HO4P [cytosol] + H+_H [cytosol] + L-Cystine_C6H12N2O4S2 [cytosol]
   Genes: peg.3953 and peg.3954 and peg.3955

1547. diphosphate transport in via ABC system (ppiabc)
   H2O_H2O [cytosol] + ATP_C10H13N5O13P3 [cytosol] + Pyrophosphate_H2O7P2 [extracellular] => ADP_C10H13N5O10P2 [cytosol] + Orthophosphate_HO4P [cytosol] + Pyrophosphate_H2O7P2 [cytosol] + H+_H [cytosol]
   Genes: MANUAL or OPEN or PROBLEM

1548. Acylamide aminohydrolase (rxn03869), EC 3.5.1.4
   H2O_H2O + Benzamide_C7H7NO => NH3_H4N + Benzoate_C7H5O2  (cytosol)
   Genes: peg.1359

1549. Lead (Pb+2) ABC transporter (rxn10344)
   H2O_H2O [cytosol] + ATP_C10H13N5O13P3 [cytosol] + Pb [cytosol] => ADP_C10H13N5O10P2 [cytosol] + Orthophosphate_HO4P [cytosol] + H+_H [cytosol] + Pb [extracellular]
   Genes: peg.3355 or peg.1387

1550. 2-hydroxy-3-keto-5-methylthiopentenyl-1-phosphate phophatase (R_HMR_5387), EC 3.1.3.77
   H2O_H2O + 2-Hydroxy-3-keto-5-methylthiopentenyl-1-phosphate_C6H9O6PS => Orthophosphate_HO4P + H+_H + 1,2-Dihydroxy-5-(methylthio)pent-1-en-3-one_C6H9O3S  (cytosol)
   Genes: peg.1362

1551. 1,2-dihydroxy-5-(methylthio)pent-1-en-3-one:oxygen oxidoreductase (dkmppd2), EC 1.13.11.54
   Oxygen_O2 + 1,2-Dihydroxy-5-(methylthio)pent-1-en-3-one_C6H9O3S => Formate_CHO2 + H+_H + 4-Methylthio-2-oxobutanoic acid  (cytosol)
   Genes: peg.1364

1552. Heme-ABC transport (rxn05148)
   H2O_H2O [cytosol] + ATP_C10H13N5O13P3 [cytosol] + Heme_C34H30FeN4O4 [extracellular] => ADP_C10H13N5O10P2 [cytosol] + Orthophosphate_HO4P [cytosol] + Heme_C34H30FeN4O4 [cytosol] + H+_H [cytosol]
   Genes: peg.749 and peg.750 and peg.751 and peg.752

1553. Dipeptide transport via ABC system (ala-asp) (DIPEPabc1)
   H2O_H2O [cytosol] + ATP_C10H13N5O13P3 [cytosol] + ala-L-asp-L_C7H11N2O5 [extracellular] => ADP_C10H13N5O10P2 [cytosol] + Orthophosphate_HO4P [cytosol] + H+_H [cytosol] + ala-L-asp-L_C7H11N2O5 [cytosol]
   Genes: peg.1295 and peg.1296 and peg.1297 and peg.1298

1554. 2'-Deoxyadenosine 5'-monophosphate phosphohydrolase (R_NTD6), EC 3.1.3.5
   H2O_H2O + dAMP_C10H13N5O6P => Orthophosphate_HO4P + H+_H + Deoxyadenosine_C10H13N5O3  (cytosol)
   Genes: peg.784 or peg.733

1555. UDP-N-acetyl-D-glucosamine pyrophosphohydrolase (periplasm) (R_UACGAMPpp), EC 3.6.1.45
   H2O_H2O + UDP-N-acetyl-D-glucosamine_C17H25N3O17P2 => UMP_C9H12N2O9P + N-Acetyl-D-glucosamine 1-phosphate  (cytosol)
   Genes: peg.3243

1556. Acetamide amidohydrolase (AMID_2), EC 3.5.1.4
   H2O_H2O + Acetamide_C2H5NO => NH3_H4N + Acetate_C2H3O2  (cytosol)
   Genes: peg.1359

1557. phosphatidylglycerol phosphate phosphatase (n-C18:0) (PGPP180pp), EC 3.1.3.27
   H2O_H2O + Phosphatidylglycerophosphate dioctadecanoyl => Orthophosphate_HO4P + H+_H + Phosphatidylglycerol dioctadecanoyl  (cytosol)
   Genes: MANUAL or OPEN or PROBLEM

1558. isohexadecanoyl-Phosphatidylglycerophosphate phosphohydrolase (rxn10270), EC 3.1.3.27
   H2O_H2O + Diisohexadecanoylphosphatidylglycerophosphate => Orthophosphate_HO4P + H+_H + Diisohexadecanoylphosphatidylglycerol  (cytosol)
   Genes: MANUAL or OPEN or PROBLEM

1559. Lactose transport out via ABC system (lctsabc)
   H2O_H2O [cytosol] + ATP_C10H13N5O13P3 [cytosol] + Lactose_C12H22O11 [extracellular] => ADP_C10H13N5O10P2 [cytosol] + Orthophosphate_HO4P [cytosol] + H+_H [cytosol] + Lactose_C12H22O11 [cytosol]
   Genes: (peg.697 and peg.698 and peg.699) or peg.711

1560. Maltose-ABC transport (maltabcpp)
   H2O_H2O [cytosol] + ATP_C10H13N5O13P3 [cytosol] + Maltose_C12H22O11 [extracellular] => ADP_C10H13N5O10P2 [cytosol] + Orthophosphate_HO4P [cytosol] + H+_H [cytosol] + Maltose_C12H22O11 [cytosol]
   Genes: (peg.697 and peg.698 and peg.699) or peg.711

1561. Thiamin-ABC transport (thmabcpp)
   H2O_H2O [cytosol] + ATP_C10H13N5O13P3 [cytosol] + Thiamin_C12H17N4OS [extracellular] => ADP_C10H13N5O10P2 [cytosol] + Orthophosphate_HO4P [cytosol] + H+_H [cytosol] + Thiamin_C12H17N4OS [cytosol]
   Genes: peg.1323 and peg.1324 and peg.1325 and peg.1326

1562. Choline-ABC transport (CHLabc)
   H2O_H2O [cytosol] + ATP_C10H13N5O13P3 [cytosol] + Choline_C5H14NO [extracellular] => ADP_C10H13N5O10P2 [cytosol] + Orthophosphate_HO4P [cytosol] + H+_H [cytosol] + Choline_C5H14NO [cytosol]
   Genes: (peg.3376 and peg.3377 and peg.3378 and peg.3379) or (peg.3386 and peg.3387 and peg.3388 and peg.3389)

1563. sn-Glycero-3-phosphocholine glycerophosphohydrolase (R_GPDDA1_1), EC 3.1.4.2
   H2O_H2O + sn-glycero-3-Phosphocholine_C8H20NO6P <=> sn-Glycerol 3-phosphate + Choline_C5H14NO  (cytosol)
   Genes: peg.962 or peg.214 or peg.2422

1564. anteisoheptadecanoyl-glycerol-3-phosphate O-acyltransferase (rxn10206), EC 2.3.1.15
   sn-Glycerol 3-phosphate + fa12coa => CoA_C21H33N7O16P3S + 1-anteisoheptadecanoyl-sn-glycerol 3-phosphate  (cytosol)
   Genes: peg.1591 and peg.1810

1565. isohexadecanoyl-glycerol-3-phosphate O-acyltransferase (rxn10210), EC 2.3.1.15
   sn-Glycerol 3-phosphate + fa6coa => CoA_C21H33N7O16P3S + 1-isohexadecanoyl-sn-glycerol 3-phosphate  (cytosol)
   Genes: peg.1591 and peg.1810

1566. myristoyl-glycerol-3-phosphate O-acyltransferase (rxn10203), EC 2.3.1.15
   sn-Glycerol 3-phosphate + Tetradecanoyl-CoA_C35H59N7O17P3S => CoA_C21H33N7O16P3S + 1-tetradecanoyl-sn-glycerol 3-phosphate  (cytosol)
   Genes: peg.1591 and peg.1810

1567. myristoyl-1-acylglycerol-3-phosphate O-acyltransferase (rxn10212), EC 2.3.1.51
   Tetradecanoyl-CoA_C35H59N7O17P3S + 1-tetradecanoyl-sn-glycerol 3-phosphate => CoA_C21H33N7O16P3S + 1,2-ditetradecanoyl-sn-glycerol 3-phosphate  (cytosol)
   Genes: peg.954

1568. sn-Glycerol-3-phosphate:(acceptor) 2-oxidoreductase (G3PDr), EC 1.1.99.5
   FAD_C27H31N9O15P2 + sn-Glycerol 3-phosphate => Glycerone phosphate + FADH2_C27H33N9O15P2  (cytosol)
   Genes: peg.930

1569. isotetradecanoyl-glycerol-3-phosphate O-acyltransferase (rxn10207), EC 2.3.1.15
   sn-Glycerol 3-phosphate + fa1coa => CoA_C21H33N7O16P3S + 1-isotetradecanoyl-sn-glycerol 3-phosphate  (cytosol)
   Genes: peg.1591 and peg.1810

1570. isotetradecanoyl-1-acylglycerol-3-phosphate O-acyltransferase (rxn10216), EC 2.3.1.51
   fa1coa + 1-isotetradecanoyl-sn-glycerol 3-phosphate => CoA_C21H33N7O16P3S + 1,2-diisotetradecanoyl-sn-glycerol 3-phosphate  (cytosol)
   Genes: peg.954

1571. isoheptadecanoyl-glycerol-3-phosphate O-acyltransferase (rxn10205), EC 2.3.1.15
   sn-Glycerol 3-phosphate + fa11coa => CoA_C21H33N7O16P3S + 1-isoheptadecanoyl-sn-glycerol 3-phosphate  (cytosol)
   Genes: peg.1591 and peg.1810

1572. isoheptadecanoyl-1-acylglycerol-3-phosphate O-acyltransferase (rxn10214), EC 2.3.1.51
   fa11coa + 1-isoheptadecanoyl-sn-glycerol 3-phosphate => CoA_C21H33N7O16P3S + 1,2-diisoheptadecanoyl-sn-glycerol 3-phosphate  (cytosol)
   Genes: peg.954

1573. isoheptadecanoyl-phosphatidic acid phosphatase (rxn10238), EC 3.1.3.4
   H2O_H2O + 1,2-diisoheptadecanoyl-sn-glycerol 3-phosphate => Orthophosphate_HO4P + H+_H + 1,2-Diisoheptadecanoyl-sn-glycerol  (cytosol)
   Genes: peg.2534

1574. glycerol-3-phosphate dehydrogenase (menaquinone 7) (rxn05739), EC 1.1.99.5
   sn-Glycerol 3-phosphate + Menaquinone 7 => Glycerone phosphate + mql7  (cytosol)
   Genes: peg.930

1575. stearoyl-glycerol-3-phosphate O-acyltransferase (rxn10204), EC 2.3.1.15
   sn-Glycerol 3-phosphate + Stearoyl-CoA_C39H67N7O17P3S => CoA_C21H33N7O16P3S + 1-octadecanoyl-sn-glycerol 3-phosphate  (cytosol)
   Genes: peg.1591 and peg.1810

1576. Isochorismate pyruvate-hydrolase (ichort), EC 3.3.2.1
   H2O_H2O + Isochorismate_C10H8O6 => Pyruvate_C3H3O3 + 2,3-Dihydro-2,3-dihydroxybenzoate_C7H7O4  (cytosol)
   Genes: peg.3203 or peg.507

1577. benzo[a]pyrene-7,8-oxide hydrolase (rxn04885), EC 3.3.2.9
   H2O_H2O + Benzo[a]pyrene-7,8-oxide <=> Benzo[a]pyrene-7,8-diol  (cytosol)
   Genes: peg.858

1578. (S)-3-Hydroxydodecanoyl-CoA hydro-lyase (ECOAH5p), EC 4.2.1.17
   (S)-3-Hydroxydodecanoyl-CoA_C33H55N7O18P3S <=> H2O_H2O + 2-trans-Dodecenoyl-CoA_C33H53N7O17P3S  (cytosol)
   Genes: peg.1719 or peg.2857

1579. Cobalamin uptake in via ABC transport (cbl2abc)
   H2O_H2O [cytosol] + ATP_C10H13N5O13P3 [cytosol] + Cob(II)alamin_C62H89CoN13O14P [extracellular] => ADP_C10H13N5O10P2 [cytosol] + Orthophosphate_HO4P [cytosol] + H+_H [cytosol] + Cob(II)alamin_C62H89CoN13O14P [cytosol]
   Genes: peg.3322 and peg.3323 and peg.3324

1580. (S)-Hydroxyoctanoyl-CoA hydro-lyase (R_ECOAH3), EC 4.2.1.17
   (S)-Hydroxyoctanoyl-CoA_C29H47N7O18P3S <=> H2O_H2O + trans-Oct-2-enoyl-CoA_C29H45N7O17P3S  (cytosol)
   Genes: peg.1719 or peg.2857

1581. Dipeptide transport via ABC system (ala-thr) (R_DIPEPabc7)
   H2O_H2O [cytosol] + ATP_C10H13N5O13P3 [cytosol] + ala-L-Thr-L_C7H14N2O4 [extracellular] => ADP_C10H13N5O10P2 [cytosol] + Orthophosphate_HO4P [cytosol] + H+_H [cytosol] + ala-L-Thr-L_C7H14N2O4 [cytosol]
   Genes: peg.1295 and peg.1296 and peg.1297 and peg.1298

1582. isotetradecanoyl-Phosphatidylglycerophosphate phosphohydrolase (rxn10267), EC 3.1.3.27
   H2O_H2O + Diisotetradecanoylphosphatidylglycerophosphate => Orthophosphate_HO4P + H+_H + Diisotetradecanoylphosphatidylglycerol  (cytosol)
   Genes: MANUAL or OPEN or PROBLEM

1583. D-Methionine-ABC transport (METDabc)
   H2O_H2O [cytosol] + ATP_C10H13N5O13P3 [cytosol] + D-Methionine_C5H11NO2S [extracellular] => ADP_C10H13N5O10P2 [cytosol] + Orthophosphate_HO4P [cytosol] + H+_H [cytosol] + D-Methionine_C5H11NO2S [cytosol]
   Genes: (peg.3278 and peg.3279 and peg.3280) or (peg.907 and peg.908 and peg.911) or (peg.3044 and peg.3045 and peg.3048)

1584. Copper export via ATPase (CU2abcu_syn), EC 3.6.3, 3.6.3.4
   H2O_H2O [cytosol] + ATP_C10H13N5O13P3 [cytosol] + Copper2_Cu [cytosol] => ADP_C10H13N5O10P2 [cytosol] + Orthophosphate_HO4P [cytosol] + Copper2_Cu [extracellular] + H+_H [cytosol]
   Genes: peg.396 or peg.3356

1585. Dipeptide transport via ABC system (gly-pro-L) (GLYPRO-Ltr)
   H2O_H2O [cytosol] + ATP_C10H13N5O13P3 [cytosol] + gly-pro-L_C7H12N2O3 [extracellular] => ADP_C10H13N5O10P2 [cytosol] + Orthophosphate_HO4P [cytosol] + H+_H [cytosol] + gly-pro-L_C7H12N2O3 [cytosol]
   Genes: peg.1295 and peg.1296 and peg.1297 and peg.1298

1586. glycine transport via ABC system (R_GLYabcpp)
   H2O_H2O [cytosol] + ATP_C10H13N5O13P3 [cytosol] + Glycine_C2H5NO2 [extracellular] => ADP_C10H13N5O10P2 [cytosol] + Orthophosphate_HO4P [cytosol] + Glycine_C2H5NO2 [cytosol] + H+_H [cytosol]
   Genes: peg.299 and peg.300 and peg.301

1587. Glycochenodeoxycholate amidohydrolase (rxn02795), EC 3.5.1.24
   H2O_H2O + Glycochenodeoxycholate_C26H42NO5 <=> Glycine_C2H5NO2 + Chenodiol  (cytosol)
   Genes: peg.3959

1588. Aminoacetic acid:oxygen oxidoreductase (deaminating) (R_GLYO1), EC 1.4.3.3
   H2O_H2O + Oxygen_O2 + Glycine_C2H5NO2 => NH3_H4N + H2O2_H2O2 + Glyoxylate_C2HO3  (cytosol)
   Genes: peg.1168

1589. Nicotinamide ribonucleotide phosphohydrolase (NMNR), EC 3.1.3.5
   H2O_H2O + Nicotinamide D-ribonucleotide => Orthophosphate_HO4P + H+_H + N-Ribosylnicotinamide_C11H15N2O5  (cytosol)
   Genes: peg.784 or peg.733

1590. (3R)-3-Hydroxybutanoyl-[acyl-carrier-protein] hydro-lyase (3HAD120_1), EC 2.3.1.85
   (R)-3-Hydroxydodecanoyl-[acp]_C23H43N2O9PRS <=> H2O_H2O + trans-Dodec-2-enoyl-[acp]_C23H41N2O8PRS  (cytosol)
   Genes: peg.3644

1591. L-O-Phosphoserine phosphohydrolase (PSP_Lpp), EC 3.1.3.3
   H2O_H2O + phosphoserine_C3H7NO6P => Orthophosphate_HO4P + L-Serine_C3H7NO3 + H+_H  (cytosol)
   Genes: peg.474

1592. serine O-acetyltransferase (R_SAT), EC 2.3.1.30
   Acetyl-CoA_C23H35N7O17P3S + L-Serine_C3H7NO3 => CoA_C21H33N7O16P3S + O-Acetyl-L-serine_C5H9NO4  (cytosol)
   Genes: peg.93

1593. L-serine ammonia-lyase (thral), EC 4.3.1.17
   L-Serine_C3H7NO3 => NH3_H4N + Pyruvate_C3H3O3  (cytosol)
   Genes: peg.1587 and peg.1588

1594. thioglycolate transport via ABC system (THIOGabc)
   H2O_H2O [cytosol] + ATP_C10H13N5O13P3 [cytosol] + Thioglycolate_C2H3O2S [extracellular] => ADP_C10H13N5O10P2 [cytosol] + Orthophosphate_HO4P [cytosol] + H+_H [cytosol] + Thioglycolate_C2H3O2S [cytosol]
   Genes: MANUAL or OPEN or PROBLEM

1595. Taurine-ABC transport (R_TAURabcpp), EC 3.6.3.36
   H2O_H2O [cytosol] + ATP_C10H13N5O13P3 [cytosol] + Taurine_C2H7NO3S [extracellular] => ADP_C10H13N5O10P2 [cytosol] + Orthophosphate_HO4P [cytosol] + H+_H [cytosol] + Taurine_C2H7NO3S [cytosol]
   Genes: peg.882 and peg.883 and peg.884

1596. FMN-dependent monooxygenase (taurine) (FDMOtau)
   Oxygen_O2 + Taurine_C2H7NO3S + flavin_mononucleotide reduced_C17H22N4O9P => H2O_H2O + FMN_C17H20N4O9P + Sulfite_HO3S + Aminoacetaldehyde_C2H6NO  (cytosol)
   Genes: peg.885

1597. Xanthosine 5'-phosphate phosphohydrolase (NTD10), EC 3.1.3.5
   H2O_H2O + Xanthosine 5'-phosphate => Orthophosphate_HO4P + H+_H + Xanthosine_C10H12N4O6  (cytosol)
   Genes: peg.784 or peg.733

1598. D-Allose ABC transport (ALLabcpp)
   H2O_H2O [cytosol] + ATP_C10H13N5O13P3 [cytosol] + D-Allose_C6H12O6 [extracellular] => ADP_C10H13N5O10P2 [cytosol] + Orthophosphate_HO4P [cytosol] + H+_H [cytosol] + D-Allose_C6H12O6 [cytosol]
   Genes: BIOLOGIN or OPEN or PROBLEM

1599. Djenkolate transporter via ABC system (djenkabc)
   H2O_H2O [cytosol] + ATP_C10H13N5O13P3 [cytosol] + L-Djenkolic acid [extracellular] => ADP_C10H13N5O10P2 [cytosol] + Orthophosphate_HO4P [cytosol] + H+_H [cytosol] + L-Djenkolic acid [cytosol]
   Genes: BIOLOGIN or OPEN or PROBLEM

1600. Phosphatidate phosphatase (n-C18:0) (rxn09067), EC 3.1.3.4
   H2O_H2O + 1,2-dioctadecanoyl-sn-glycerol 3-phosphate => Orthophosphate_HO4P + H+_H + 1,2-Diacyl-sn-glycerol dioctadecanoyl  (cytosol)
   Genes: peg.2534

1601. Dipeptide transport via ABC system (ala-gln) (dipepabc2)
   H2O_H2O [cytosol] + ATP_C10H13N5O13P3 [cytosol] + Ala-Gln_C8H15N3O4 [extracellular] => ADP_C10H13N5O10P2 [cytosol] + Orthophosphate_HO4P [cytosol] + H+_H [cytosol] + Ala-Gln_C8H15N3O4 [cytosol]
   Genes: peg.1295 and peg.1296 and peg.1297 and peg.1298

1602. gamma-butyrobetaine transport in via ABC system (rxn10072)
   H2O_H2O [cytosol] + ATP_C10H13N5O13P3 [cytosol] + gamma-butyrobetaine_C7H15NO2 [extracellular] => ADP_C10H13N5O10P2 [cytosol] + Orthophosphate_HO4P [cytosol] + H+_H [cytosol] + gamma-butyrobetaine_C7H15NO2 [cytosol]
   Genes: peg.299 and peg.300 and peg.301

1603. R311-RXN (R_AMID5), EC 3.5.1.4
   H2O_H2O + Acrylamide_C3H5NO => NH3_H4N + Propenoate_C3H3O2  (cytosol)
   Genes: peg.1359

1604. Phenethylamine:oxygen oxidoreductase (deaminating) (peamno), EC 1.4.3.4
   H2O_H2O + Oxygen_O2 + Phenethylamine_C8H12N => NH3_H4N + H2O2_H2O2 + Phenylacetaldehyde_C8H8O  (cytosol)
   Genes: GROWMATCH

1605. phospho-L-threonine phosphatase (periplasmic) (PTHRP)
   H2O_H2O + L-Threonine O-3-phosphate => Orthophosphate_HO4P + H+_H + L-Threonine_C4H9NO3  (cytosol)
   Genes: GROWMATCH

1606. Thiamine transport in via proton symport (thmt2)
   H+_H [extracellular] + Thiamin_C12H17N4OS [extracellular] => H+_H [cytosol] + Thiamin_C12H17N4OS [cytosol]
   Genes: peg.3654 or peg.637 or peg.3002

1607. CMP transport in/out via proton symport (CMPt6)
   CMP_C9H13N3O8P [extracellular] + H+_H [extracellular] => CMP_C9H13N3O8P [cytosol] + H+_H [cytosol]
   Genes: BIOLOGIN or OPEN or PROBLEM

1608. potassium irreversible transport via proton symporter (R_Kt2r)
   H+_H [extracellular] + Potassium_K [extracellular] => H+_H [cytosol] + Potassium_K [cytosol]
   Genes: (peg.1352 and peg.1453) or peg.2666 or (peg.3112 and peg.3113)

1609. Potassium uptake (EX_k_e)
   Potassium_K [extracellular] <=> Potassium_K [cytosol]
   Genes: peg.1423 or peg.794

1610. ARGt2 (argt2m)
   L-Arginine_C6H15N4O2 [extracellular] + H+_H [extracellular] => L-Arginine_C6H15N4O2 [cytosol] + H+_H [cytosol]
   Genes: peg.3340 or peg.3782 or peg.4039

1611. ethanolamine transport in/out via proton symport (ethat2pp)
   H+_H [extracellular] + Ethanolamine_C2H8NO [extracellular] => H+_H [cytosol] + Ethanolamine_C2H8NO [cytosol]
   Genes: peg.3950

1612. ornithine transport in via proton symport (R_ORNt2)
   L-Ornithine_C5H13N2O2 [extracellular] + H+_H [extracellular] => L-Ornithine_C5H13N2O2 [cytosol] + H+_H [cytosol]
   Genes: peg.3340

1613. L-aspartate oxidase (ASPO6), EC 1.4.3.16
   Oxygen_O2 + L-Aspartate_C4H6NO4 => H2O2_H2O2 + H+_H + Iminoaspartate_C4H3NO4  (cytosol)
   Genes: peg.2790

1614. 1-(5-Phosphoribosyl)-5-amino-4-carboxyimidazole:L-aspartate ligase (R_PRFGCL_2), EC 6.3.2.6
   ATP_C10H13N5O13P3 + L-Aspartate_C4H6NO4 + 1-(5-Phospho-D-ribosyl)-5-amino-4-imidazolecarboxylate_C9H13N3O9P => ADP_C10H13N5O10P2 + Orthophosphate_HO4P + 2 H+_H + 1-(5-Phosphoribosyl)-4-(N-succinocarboxamide)-5-aminoimidazole_C13H16N4O12P  (cytosol)
   Genes: peg.646

1615. L-Aspartate:2-oxoglutarate aminotransferase (pphta_h), EC 2.6.1.57
   Oxaloacetate_C4H2O5 + L-Arogenate_C10H12NO5 <=> L-Aspartate_C4H6NO4 + Prephenate_C10H8O6  (cytosol)
   Genes: peg.2266

1616. Chorismate pyruvatemutase (CHORMi), EC 5.4.99.5
   Chorismate_C10H8O6 => Prephenate_C10H8O6  (cytosol)
   Genes: peg.2273 or peg.2794 or peg.2978

1617. S-Adenosyl-L-methionine:L-homocysteine S-methyltransferase (R_MS_1), EC 2.1.1.10
   S-Adenosyl-L-methionine_C15H23N6O5S + L-Homocysteine_C4H9NO2S => S-Adenosyl-L-homocysteine_C14H20N6O5S + L-Methionine_C5H11NO2S + H+_H  (cytosol)
   Genes: peg.242

1618. Acetyl-CoA:carbon-dioxide ligase (ADP-forming) (R_ACCOACrm), EC 6.4.1.2
   Acetyl-CoA_C23H35N7O17P3S + Carboxybiotin-carboxyl-carrier protein <=> Malonyl-CoA_C24H34N7O19P3S + Holo-[carboxylase]_C17H27N5O4R2S  (cytosol)
   Genes: peg.2924 and peg.2923

1619. Spermidine acetyltransferase (spermine) (rxn09949), EC 2.3.1.57
   2 Acetyl-CoA_C23H35N7O17P3S + Spermine_C10H30N4 => 2 CoA_C21H33N7O16P3S + 2 H+_H + N1,N12-Diacetylspermine_C14H32N4O2  (cytosol)
   Genes: peg.2662

1620. Acetyl-CoA:N-hydroxyarylamine O-acetyltransferase (rxn02825), EC 2.3.1.118
   Acetyl-CoA_C23H35N7O17P3S + N-Hydroxyarylamine => CoA_C21H33N7O16P3S + N-Acetoxyarylamine  (cytosol)
   Genes: peg.3479

1621. D-Glyceraldehyde-3-phosphate:NADP+ oxidoreductase(phosphorylating) (GAPD_nadp_), EC 1.2.1.12
   NADPH_C21H27N7O17P3 + 3-Phospho-D-glyceroyl phosphate => NADP+_C21H26N7O17P3 + Orthophosphate_HO4P + D-Glyceraldehyde 3-phosphate  (cytosol)
   Genes: peg.2905

1622. L-Glutamate-5-semialdehyde:NADP+ 5-oxidoreductase (phosphorylationg) (G5DHx), EC 1.2.1.41
   NADPH_C21H27N7O17P3 + L-Glutamyl 5-phosphate => NADP+_C21H26N7O17P3 + Orthophosphate_HO4P + L-Glutamate 5-semialdehyde  (cytosol)
   Genes: peg.1315

1623. L-glutamate 5-semialdehyde dehydratase (spontaneous) (p5cn)
   L-Glutamate 5-semialdehyde => H2O_H2O + H+_H + (S)-1-Pyrroline-5-carboxylate_C5H6NO2  (cytosol)
   Genes: none (spontaneous)

1624. N-(5-Phospho-beta-D-ribosyl)anthranilate ketol-isomerase (praii), EC 5.3.1.24
   N-(5-Phospho-D-ribosyl)anthranilate_C12H14NO9P <=> 1-(2-Carboxyphenylamino)-1'-deoxy-D-ribulose 5'-phosphate  (cytosol)
   Genes: peg.2269

1625. XMP:pyrophosphate phosphoribosyltransferase (XPPT), EC 2.4.2.8
   5-Phospho-alpha-D-ribose 1-diphosphate + Xanthine_C5H4N4O2 => Pyrophosphate_H2O7P2 + Xanthosine 5'-phosphate  (cytosol)
   Genes: peg.68 or peg.2212

1626. UMP:pyrophosphate phosphoribosyltransferase (UPPRT), EC 2.4.2.9
   Uracil_C4H4N2O2 + 5-Phospho-alpha-D-ribose 1-diphosphate => Pyrophosphate_H2O7P2 + UMP_C9H12N2O9P  (cytosol)
   Genes: peg.1549 or peg.3696

1627. UDPglucose 4,6-hydro-lyase (rxn00215), EC 4.2.1.76
   UDP-glucose_C15H22N2O17P2 => H2O_H2O + UDP-4-oxo-6-deoxy-D-glucose  (cytosol)
   Genes: peg.1985

1628. UDPglucose 4-epimerase (UDPG4E), EC 5.1.3.2
   UDP-glucose_C15H22N2O17P2 <=> UDP-D-galactose_C15H22N2O17P2  (cytosol)
   Genes: peg.3891

1629. rxn04712, EC 4.1.99.-
   Fumarate_C4H2O4 + 2-Methylnaphthalene => Naphthyl-2-methyl-succinic acid  (cytosol)
   Genes: peg.1395

1630. alpha-D-Glucose 6-phosphate ketol-isomerase (PGI3), EC 5.1.3.15
   beta-D-Glucose 6-phosphate => D-Glucose 6-phosphate  (cytosol)
   Genes: peg.3138

1631. anteisopentadecanoyl-1-acylglycerol-3-phosphate O-acyltransferase (rxn10218), EC 2.3.1.51
   fa4coa + 1-anteisopentadecanoyl-sn-glycerol 3-phosphate => CoA_C21H33N7O16P3S + 1,2-dianteisopentadecanoyl-sn-glycerol 3-phosphate  (cytosol)
   Genes: peg.954

1632. Urea transport via facilitate diffusion (EX_urea(e))
   Urea_CH4N2O [extracellular] <=> Urea_CH4N2O [cytosol]
   Genes: BIOLOGIN or OPEN or PROBLEM

1633. FMNH2-dependent monooxygenase (methanesulfonate) (FDMO2), EC 1.14.14.34, 1.14.14.5, 1.14.14.
   Oxygen_O2 + flavin_mononucleotide reduced_C17H22N4O9P + Methanesulfonic acid => H2O_H2O + FMN_C17H20N4O9P + Formaldehyde_CH2O + Sulfite_HO3S  (cytosol)
   Genes: peg.885

1634. FMNH2-dependent monooxygenase (FDMO), EC 1.14.14.5
   Oxygen_O2 + flavin_mononucleotide reduced_C17H22N4O9P + 2-Hydroxyethanesulfonate_C2H5O4S => H2O_H2O + FMN_C17H20N4O9P + Sulfite_HO3S + Glycolaldehyde_C2H4O2  (cytosol)
   Genes: peg.885

1635. AMP:pyrophosphate phosphoribosyltransferase (R_r0051), EC 2.4.2.7
   5-Phospho-alpha-D-ribose 1-diphosphate + Adenine_C5H5N5 => Pyrophosphate_H2O7P2 + AMP_C10H13N5O7P  (cytosol)
   Genes: peg.2764

1636. D-Ribulose-5-phosphate 3-epimerase (RPE_h), EC 5.1.3.1
   D-Ribulose 5-phosphate <=> D-Xylulose 5-phosphate  (cytosol)
   Genes: peg.1581

1637. L-ribulose-5-phosphate 4-epimerase (rbp4e), EC 5.1.3.4
   L-Ribulose 5-phosphate <=> D-Xylulose 5-phosphate  (cytosol)
   Genes: peg.2881

1638. NCAIR synthetase and NCAIR mutase (AIRC4)
   ATP_C10H13N5O13P3 + HCO3-_CHO3 + Aminoimidazole ribotide => ADP_C10H13N5O10P2 + Orthophosphate_HO4P + H+_H + 1-(5-Phospho-D-ribosyl)-5-amino-4-imidazolecarboxylate_C9H13N3O9P  (cytosol)
   Genes: peg.643 and peg.644

1639. Sucrose glucosylmutase (R_ISOMS), EC 5.4.99.11
   Sucrose_C12H22O11 <=> Palatinose_C12H22O11  (cytosol)
   Genes: GROWMATCH

1640. dihydroxy-acid dehydratase (2,3-dihydroxy-3-methylpentanoate) (dhad2_2), EC 4.2.1.9
   2,3-Dihydroxy-3-methylpentanoate_C6H11O4 => H2O_H2O + (3R)-3-Methyl-2-oxopentanoic acid  (cytosol)
   Genes: peg.2193

1641. Biotin synthase (R_BTS4), EC 2.8.1.6
   S-Adenosyl-L-methionine_C15H23N6O5S + Sulfur_S + Dethiobiotin_C10H17N2O3 => L-Methionine_C5H11NO2S + H+_H + Biotin_C10H15N2O3S + 5'-Deoxyadenosine_C10H13N5O3  (cytosol)
   Genes: peg.3023

1642. 1,4-alpha-glucan branching enzyme (rxn09399), EC 2.4.1.18
   Amylose_C30H52O26 <=> Glycogen_C30H52O26  (cytosol)
   Genes: peg.3101

1643. Glycogen transport in (Sink_glycogen)
   Glycogen_C30H52O26 [extracellular] <=> Glycogen_C30H52O26 [cytosol]
   Genes: BIOLOGIN or OPEN or PROBLEM

1644. 2-Methylpropanoyl-CoA CoA-carbonylmutase (ibtmr), EC 5.4.99.13
   2-Methylpropanoyl-CoA_C25H39N7O17P3S <=> Butanoyl-CoA_C25H39N7O17P3S  (cytosol)
   Genes: GROWMATCH

1645. 1-(5-Phospho-D-ribosyl)-ATP:pyrophosphate phosphoribosyl-transferase (PRAS_c), EC 2.4.2.17
   ATP_C10H13N5O13P3 + 5-Phospho-alpha-D-ribose 1-diphosphate => Pyrophosphate_H2O7P2 + Phosphoribosyl-ATP_C15H21N5O20P4  (cytosol)
   Genes: peg.3498 and peg.3499

1646. Orotidine-5'-phosphate:pyrophosphate phosphoribosyltransferase (ORPRT), EC 2.4.2.10
   5-Phospho-alpha-D-ribose 1-diphosphate + Orotate_C5H3N2O4 => Pyrophosphate_H2O7P2 + Orotidine 5'-phosphate  (cytosol)
   Genes: peg.1558

1647. D-Glucarate hydro-lyase (R_GLCRD), EC 4.2.1.40
   D-Glucarate_C6H8O8 => H2O_H2O + 5-Dehydro-4-deoxy-D-glucarate_C6H6O7  (cytosol)
   Genes: peg.250

1648. UDP-N-acetyl-D-glucosamine 2-epimerase (R_UAG2E), EC 5.1.3.14
   UDP-N-acetyl-D-glucosamine_C17H25N3O17P2 <=> UDP-N-acetyl-D-mannosamine_C17H25N3O17P2  (cytosol)
   Genes: peg.3572

1649. UDP-N-acetyl-D-glucosamine 4-epimerase (UAG4Ei), EC 5.1.3.7
   UDP-N-acetyl-D-glucosamine_C17H25N3O17P2 <=> UDP-N-acetyl-D-galactosamine_C17H25N3O17P2  (cytosol)
   Genes: peg.3891 or peg.3090

1650. 6-Amino-2-oxohexanoate cyclation (AOXHEXCYCL)
   6-Amino-2-oxohexanoate_C6H11NO3 => H2O_H2O + H+_H + 1,2-Didehydropiperidine-2-carboxylate_C6H8NO2  (cytosol)
   Genes: none (spontaneous)

1651. L-arabinitol transport via passive diffusion (ex_abt_e)
   L-Arabitol_C5H12O5 [extracellular] <=> L-Arabitol_C5H12O5 [cytosol]
   Genes: BIOLOGIN or OPEN or PROBLEM

1652. magnesium transport in/out via permease (no H+) (MG2t)
   Magnesium_Mg [extracellular] => Magnesium_Mg [cytosol]
   Genes: peg.1332 or peg.2478 or peg.800

1653. 2-Hydroxy-5-methyl-cis,cis-muconate 2-Oxo-5-methyl-cis-muconate (4OT2), EC 5.3.2.-
   2-Hydroxy-5-methyl-cis,cis-muconate_C7H6O5 <=> 2-Oxo-5-methyl-cis-muconate_C7H6O5  (cytosol)
   Genes: peg.3760

1654. L-sorbitol transport via passive diffusion (EX_sbt_L(e))
   L-Glucitol_C6H14O6 [extracellular] <=> L-Glucitol_C6H14O6 [cytosol]
   Genes: peg.616

1655. Superoxide:superoxide oxidoreductase (rxn00206), EC 1.15.1.1
   2 O2.-_HO2 => Oxygen_O2 + H2O2_H2O2  (cytosol)
   Genes: peg.1938 or peg.1945 or peg.2506

1656. 2-Methylpropanoyl-CoA:oxygen 2,3-oxidoreductase (ACOAD19), EC 1.3.99.2
   Oxygen_O2 + 2 2-Methylpropanoyl-CoA_C25H39N7O17P3S => 2 H2O_H2O + 2 2-Methylprop-2-enoyl-CoA_C25H37N7O17P3S  (cytosol)
   Genes: peg.2419

1657. O2 transport via diffusion (o2tu)
   Oxygen_O2 [extracellular] <=> Oxygen_O2 [cytosol]
   Genes: none (spontaneous)

1658. (S)-Dihydroorotate:oxygen oxidoreductase (DHORDi), EC 1.3.3.1
   Oxygen_O2 + (S)-Dihydroorotate_C5H5N2O4 => H2O2_H2O2 + Orotate_C5H3N2O4  (cytosol)
   Genes: peg.1555 and peg.1556

1659. (S)-2-methylbutanoyl-CoA:oxygen 2,3-oxidoreductase (ACOAD20), EC 1.3.99.2
   Oxygen_O2 + 2 2-Methylbutanoyl-CoA_C26H41N7O17P3S => 2 H2O_H2O + 2 2-Methylbut-2-enoyl-CoA_C26H39N7O17P3S  (cytosol)
   Genes: peg.2419

1660. antimonite  transporter via uniport (rxn05498), EC 2.A.59.-.-
   Antimonite_Sb [cytosol] <=> Antimonite_Sb [extracellular]
   Genes: MANUAL or OPEN or PROBLEM

1661. D-Altronate hydro-lyase (ALTRH), EC 4.2.1.7
   D-Altronate_C6H11O7 => H2O_H2O + 2-Dehydro-3-deoxy-D-gluconate_C6H9O6  (cytosol)
   Genes: peg.1240

1662. Arsenate transporter (arsnat1)
   Arsenic acid [cytosol] => Arsenic acid [extracellular]
   Genes: peg.2581 or peg.3610 or peg.534

1663. 2-Aminoadipate 6-semialdehyde (RE1254C)
   L-2-Aminoadipate 6-semialdehyde => H2O_H2O + H+_H + 2,3,4,5-Tetrahydropyridine-2-carboxylate_C6H8NO2  (cytosol)
   Genes: none (spontaneous)

1664. rxn03012, EC 3.5.99.-
   L-2-Amino-6-oxopimelate => H2O_H2O + H+_H + 2,3,4,5-Tetrahydrodipicolinate_C7H7NO4  (cytosol)
   Genes: none (spontaneous)

1665. D-mannonate hydro-lyase (MNNHr), EC 4.2.1.8
   D-Mannonate_C6H11O7 => H2O_H2O + 2-Dehydro-3-deoxy-D-gluconate_C6H9O6  (cytosol)
   Genes: peg.1235

1666. L-sorbose reversible transport (R_EX_srb__L_e)
   L-Sorbose_C6H12O6 [extracellular] <=> L-Sorbose_C6H12O6 [cytosol]
   Genes: BIOLOGIN or OPEN or PROBLEM

1667. FE3t4 (R_FE3tex)
   Fe3+_Fe [extracellular] => Fe3+_Fe [cytosol]
   Genes: peg.3831 and peg.3832

1668. 5-Aminolevulinate hydro-lyase(adding 5-aminolevulinate and (ppbngs_h), EC 4.2.1.24
   2 5-Aminolevulinate_C5H9NO3 => 2 H2O_H2O + H+_H + Porphobilinogen_C10H13N2O4  (cytosol)
   Genes: peg.2816

1669. Phenethylamine transport in via proton symport (R_EX_peamn_e)
   Phenethylamine_C8H12N [extracellular] <=> Phenethylamine_C8H12N [cytosol]
   Genes: BIOLOGIN or OPEN or PROBLEM

1670. L-alanyl-gamma-glutamate epimerase (ALAGLUE), EC 5.1.1.20
   L-alanine-D-glutamate_C8H13N2O5 <=> L-alanine-L-glutamate_C8H13N2O5  (cytosol)
   Genes: peg.1300

1671. 2-succinyl-6-hydroxy-2,4-cyclohexadiene-1-carboxylate synthase (shchcs3), EC 4.2.99.20
   2-Succinyl-5-enolpyruvyl-6-hydroxy-3-cyclohexene-1-carboxylate_C14H13O9 => Pyruvate_C3H3O3 + 2-Succinyl-6-hydroxy-2,4-cyclohexadiene-1-carboxylate_C11H10O6  (cytosol)
   Genes: peg.3084

1672. cobalt transport in/out via permease (no H+) (ex_cobalt2_e)
   Cobalt_Co [extracellular] => Cobalt_Co [cytosol]
   Genes: peg.800 or peg.2478

1673. D-arabinose reversible transport (DARB2tex)
   D-Arabinose_C5H10O5 [extracellular] <=> D-Arabinose_C5H10O5 [cytosol]
   Genes: BIOLOGIN or OPEN or PROBLEM

1674. D-Arabinose ketol-isomerase (ARABI), EC 5.3.1.3
   D-Arabinose_C5H10O5 <=> D-Ribulose_C5H10O5  (cytosol)
   Genes: GROWMATCH

1675. Generic lipid content reaction (rxn11921)
   Generic lipid content => 6.06e-05 phosphatidylethanolamine ditetradecanoyl + 5.57e-05 phosphatidylethanolamine dihexadecanoyl + 5.15e-05 phosphatidylethanolamine dioctadecanoyl + 5.78e-05 Phosphatidylglycerol ditetradecanoyl + 5.33e-05 Phosphatidylglycerol dihexadecanoyl + 4.95e-05 Phosphatidylglycerol dioctadecanoyl + 5.35e-05 Diisoheptadecanoylphosphatidylethanolamine + 5.35e-05 Dianteisoheptadecanoylphosphatidylethanolamine + 6.06e-05 Diisotetradecanoylphosphatidylethanolamine + 5.8e-05 Diisopentadecanoylphosphatidylethanolamine + 5.8e-05 Dianteisopentadecanoylphosphatidylethanolamine + 5.57e-05 Diisohexadecanoylphosphatidylethanolamine + 5.14e-05 Diisoheptadecanoylphosphatidylglycerol + 5.14e-05 Dianteisoheptadecanoylphosphatidylglycerol + 5.78e-05 Diisotetradecanoylphosphatidylglycerol + 5.55e-05 Diisopentadecanoylphosphatidylglycerol + 5.55e-05 Dianteisopentadecanoylphosphatidylglycerol + 5.33e-05 Diisohexadecanoylphosphatidylglycerol + 2.85e-05 Palmitoylcardiolipin (B. subtilis) + 3.11e-05 Myristoylcardiolipin (B. subtilis) + 2.63e-05 Stearoylcardiolipin (B. subtilis) + 2.74e-05 Isoheptadecanoylcardiolipin (B. subtilis) + 2.74e-05 Anteisoheptadecanoylcardiolipin (B. subtilis) + 2.97e-05 Isopentadecanoylcardiolipin (B. subtilis) + 2.97e-05 Anteisopentadecanoylcardiolipin (B. subtilis) + 2.85e-05 Isohexadecanoylcardiolipin (B. subtilis)  (cytosol)
   Genes: none (spontaneous)

1676. L-Rhamnose ketol-isomerase (rmi), EC 5.3.1.14
   L-Rhamnose_C6H12O5 <=> L-Rhamnulose_C6H12O5  (cytosol)
   Genes: peg.3121

1677. ATP pyrophosphate-lyase (cyclizing) (R_ADECn), EC 4.6.1.1
   ATP_C10H13N5O13P3 => Pyrophosphate_H2O7P2 + 3',5'-Cyclic AMP  (cytosol)
   Genes: peg.1159

1678. di-trans,poly-cis-Decaprenyl-diphosphate:isopentenyl-diphosphate (rxn04308), EC 2.5.1.31
   7 Isopentenyl diphosphate + trans,trans,cis-Geranylgeranyl diphosphate => 7 Pyrophosphate_H2O7P2 + Undecaprenyl diphosphate  (cytosol)
   Genes: peg.1656

1679. UDPglucuronate 5'-epimerase (rxn01010), EC 5.1.3.12
   UDP-glucuronate_C15H19N2O18P2 <=> UDP-L-iduronate  (cytosol)
   Genes: peg.3090

1680. 5-Formyltetrahydrofolate cyclo-ligase (ADP-forming) (fthfcl), EC 6.3.3.2
   ATP_C10H13N5O13P3 + 5-Formyltetrahydrofolate_C20H21N7O7 => ADP_C10H13N5O10P2 + Orthophosphate_HO4P + 5,10-Methenyltetrahydrofolate_C20H20N7O6  (cytosol)
   Genes: peg.2493

1681. Succinyl-CoA:L-homoserine O-succinyltransferase (hsst), EC 2.3.1.46
   Succinyl-CoA_C25H36N7O19P3S + L-Homoserine_C4H9NO3 => CoA_C21H33N7O16P3S + O-Succinyl-L-homoserine_C8H12NO6  (cytosol)
   Genes: peg.2197